AGORA2 Salmonella enterica subsp enterica serovar Enteritidis str 640631: Unassigned
Organism: Salmonella enterica subsp enterica serovar Enteritidis str 640631
6 reactions and 19 genes.

reaction | equation | compartment | EC | gene rule | PMID
Oxaloacetate Decarboxylase | H+ + Oxaloacetate → CO2 + Pyruvate | cytosol | 1.1.1.38, 1.1.1.40, 4.1.1.-, 4.1.1.3 | (SEEE0631_RS25420 or SEEE0631_RS24220) or (SEEE0631_RS25425 or SEEE0631_RS45920 or SEEE0631_RS26135 or SEEE0631_RS24225) or (SEEE0631_RS45915 or SEEE0631_RS26130) | -
Propanoate:CoA ligase (AMP-forming) irreversible | ATP + H+ + Propionate → Propinol adenylate + Diphosphate | cytosol | - | WP_000083871.1 or SEEE0631_RS27820 | -
Propinol Adenylate:Coa Ligase (AMP-Forming) Ec:6.2.1.17 Ec:6.2.1.1 | Propinol adenylate + CoA ⇌ AMP + H+ + Propanoyl-CoA | cytosol | 6.2.1.17 | SEEE0631_RS27820 or WP_000083871.1 | -
ATP:(R)-Glycerate 3-Phosphotransferase Ec:2.7.1.31 | ATP + D-glycerate → 3-Phospho-D-glycerate + ADP + H+ | cytosol | 2.7.1.31 | (WP_000706485.1 or SEEE0631_RS42495 or SEEE0631_RS40340 or WP_000706370.1 or WP_000706327.1 or SEEE0631_RS43990) or (SEEE0631_RS28855 or SEEE0631_RS42220) | -
Isocitrate:NADP+ Oxidoreductase (Decarboxylating) Ec:1.1.1.42 | Isocitrate + NADP+ ⇌ oxalatosuccinate(3-) + H+ + NADPH | cytosol | 1.1.1.42 | SEEE0631_RS29910 | -
Oxalosuccinate:NADP+ Oxidoreductase (Decarboxylating) Ec:1.1.1.42 | oxalatosuccinate(3-) + H+ → 2-Oxoglutarate + CO2 | cytosol | 1.1.1.42 | SEEE0631_RS29910 | -